Genome-scale model of Yarrowia lipolytica W29 (yhong075-sketch/iyali26_gem): Transport, envelope
Organism: Yarrowia lipolytica
24 reactions and 1 gene.

1. (1-3)-beta-D-glucan transport (R942)
   (1-3)-beta-D-glucan [endosome] <-> (1-3)-beta-D-glucan [cytoplasm]

2. choline transport (R1042)
   choline [endosome] <-> choline [cytoplasm]
   Rhea 32751, 32752; MetaNetX MNXR198906

3. ergosterol transport (R1111)
   ergosterol [cytoplasm] <-> ergosterol [endosome]
   MetaNetX MNXR97950

4. zymosterol transport (R1370)
   zymosterol [endosome] <-> zymosterol [cytoplasm]
   MetaNetX MNXR105285

5. ATP transport, cytoplasm-cell envelope (R1638)
   ATP [cytoplasm] <-> ATP [endosome]
   Rhea 75687, 75688; MetaNetX MNXR96140

6. ADP transport, cytoplasm-cell envelope (R1639)
   ADP [cytoplasm] <-> ADP [endosome]
   Rhea 75783, 75784; MetaNetX MNXR95484

7. H+ transport, cytoplasm-cell envelope (R1640)
   H+_p+1 [cytoplasm] <-> H+_p+1 [endosome]
   MetaNetX MNXR02

8. H2O transport, cytoplasm-cell envelope (R1641)
   H2O [cytoplasm] <-> H2O [endosome]
   Rhea 29667, 29668; MetaNetX MNXR98641

9. phosphate transport, cytoplasm-cell envelope (R1642)
   phosphate [cytoplasm] <-> phosphate [endosome]
   Rhea 32823, 32824; MetaNetX MNXR146072

10. sn-glycero-3-phosphocholine transport, cell envelope-cytoplasm (R1643)
   sn-glycero-3-phosphocholine [endosome] <-> sn-glycero-3-phosphocholine [cytoplasm]

11. 1-(sn-glycero-3-phospho)-1D-myo-inositol transport, cell envelope-cytoplasm (R1644)
   1-(sn-glycero-3-phospho)-1D-myo-inositol [endosome] <-> 1-(sn-glycero-3-phospho)-1D-myo-inositol [cytoplasm]
   Rhea 32915, 32916; MetaNetX MNXR99888

12. palmitate transport, cell envelope-cytoplasm (R1645)
   palmitate [endosome] <-> palmitate [cytoplasm]

13. palmitoleate transport, cell envelope-cytoplasm (R1646)
   palmitoleate [endosome] <-> palmitoleate [cytoplasm]

14. stearate transport, cell envelope-cytoplasm (R1647)
   stearate [endosome] <-> stearate [cytoplasm]

15. oleate transport, cell envelope-cytoplasm (R1648)
   oleate [endosome] <-> oleate [cytoplasm]

16. icosanoyl-CoA transport, cell envelope-cytoplasm (R1649)
   icosanoyl-CoA [endosome] <-> icosanoyl-CoA [cytoplasm]

17. docosanoyl-CoA transport, cell envelope-cytoplasm (R1650)
   docosanoyl-CoA [endosome] <-> docosanoyl-CoA [cytoplasm]

18. tetracosanoyl-CoA transport, cell envelope-cytoplasm (R1651)
   tetracosanoyl-CoA [endosome] <-> tetracosanoyl-CoA [cytoplasm]
   MetaNetX MNXR188325

19. hexacosanoyl-CoA transport, cell envelope-cytoplasm (R1652)
   hexacosanoyl-CoA [endosome] <-> hexacosanoyl-CoA [cytoplasm]

20. 1-phosphatidyl-1D-myo-inositol 4,5-bisphosphate transport, cell envelope-cytoplasm (R1779)
   1-phosphatidyl-1D-myo-inositol 4,5-bisphosphate [endosome] <-> 1-phosphatidyl-1D-myo-inositol 4,5-bisphosphate [cytoplasm]

21. 1-phosphatidyl-1D-myo-inositol 4-phosphate transport, cell envelope-cytoplasm (R1780)
   1-phosphatidyl-1D-myo-inositol 4-phosphate [endosome] <-> 1-phosphatidyl-1D-myo-inositol 4-phosphate [cytoplasm]

22. phosphatidylcholine transport (R2050), EC 7.6.2.1
   phosphatidylcholine [cytoplasm] <-> phosphatidylcholine [endosome]
   Genes: YALI1_C00694g
   MetaNetX MNXR156961

23. phosphatidylethanolamine transport (R2051), EC 7.6.2.1
   phosphatidylethanolamine [cytoplasm] <-> phosphatidylethanolamine [endosome]
   Genes: YALI1_C00694g
   MetaNetX MNXR102504

24. phosphatidyl-L-serine transport (R2052), EC 7.6.2.1
   phosphatidyl-L-serine [cytoplasm] <-> 1-acylglycerophosphoethanolamine [endosome]
   Genes: YALI1_C00694g